Enterococcus_faecalis (RamanLab/Metabolic-Modelling-of-the-ISS-Microbiome): Inorganic Ion Transport and Metabolism
Organism: Enterococcus faecalis
7 reactions and 12 genes.
The model file names no subsystems; reactions are grouped by the subsystem or pathway that their identifiers have in BiGG, VMH, KEGG or MetaCyc, so a group may be only a fragment of its pathway.

1. ferrichrome transport via ABC system
   H2O [cytosol] + ATP [cytosol] + Ferrichrome [extracellular space] -> ADP [cytosol] + Phosphate [cytosol] + H+ [cytosol] + Ferrichrome [cytosol]
   Genes: (EA94_RS12040 and EA94_RS12055 and EA94_RS12050 and EA94_RS12045) or EA94_RS13430

2. Copper-transporting ATPase, EC 3.6.3.-, 3.6.3.4
   H2O [cytosol] + ATP [cytosol] + Cu2+ [cytosol] -> ADP [cytosol] + Phosphate [cytosol] + Cu2+ [extracellular space] + H+ [cytosol]
   Genes: EA94_RS09850 and EA94_RS07965 and EA94_RS01875

3. Inorganic phosphate transporter, EC 2.A.20.-.-
   Phosphate [cytosol] + H+ [cytosol] -> Phosphate [extracellular space] + H+ [extracellular space]
   Genes: EA94_RS05790

4. ATP phosphohydrolase (ferric-ion-transporting), EC 3.6.3.30
   H2O [cytosol] + ATP [cytosol] + fe3 [extracellular space] -> ADP [cytosol] + Phosphate [cytosol] + H+ [cytosol] + fe3 [cytosol]

5. Proton sodium antiport
   H+ [cytosol] + Na+ [extracellular space] <-> H+ [extracellular space] + Na+ [cytosol]
   Genes: EA94_RS07955 or EA94_RS02410 or EA94_RS02410

6. cobalt transport in/out via permease (no H+)
   Co2+ [cytosol] <-> Co2+ [extracellular space]
   Genes: EA94_RS10470

7. Mercury (Hg+2) ABC transporter
   H2O [cytosol] + ATP [cytosol] + Hg2+ [cytosol] -> ADP [cytosol] + Phosphate [cytosol] + H+ [cytosol] + Hg2+ [extracellular space]
   Genes: EA94_RS09850 and EA94_RS07965 and EA94_RS01875